Path2Models BMID000000140600: Pentose and glucuronate interconversions
Organism: Hydrogenobaculum sp. (strain Y04AAS1)
3 reactions and 6 genes.
The model assigns no subsystems; reactions are grouped by the KEGG pathway of their KEGG reaction, so a group may be only a fragment of its pathway. Arrows are two-way because the pipeline did not curate directions.

- D-xylulose 5-phosphate(2-) <-> D-ribulose 5-phosphate(2-) in the intracellular. D-Ribulose-5-phosphate 3-epimerase (EC 5.1.3.1), encoded by HY04AAS1_0884 or MetaCyc_GH30_918_MONOMER.
- H(+) + diphosphate(3-) + UDP-D-glucose(2-) <-> H(+) + UTP (3-) + alpha-D-glucose 1-phosphate(2-) in the intracellular. UTP:alpha-D-glucose-1-phosphate uridylyltransferase (EC 2.7.7.9), encoded by HY04AAS1_0611 or MetaCyc_GH30_630_MONOMER.
- H2O + UDP-D-glucose(2-) + 2 NAD(+) <-> 3 H(+) + 2 NADH(2-) + UDP-alpha-D-glucuronate(3-) in the intracellular. UDP-glucose:NAD+ 6-oxidoreductase (EC 1.1.1.22), encoded by HY04AAS1_0500 or MetaCyc_GH30_517_MONOMER.

Genes: HY04AAS1_0884, MetaCyc_GH30_918_MONOMER, HY04AAS1_0611, MetaCyc_GH30_630_MONOMER, HY04AAS1_0500, MetaCyc_GH30_517_MONOMER